Fluorobenzoate degradation - Mycobacterium intracellulare subsp. chimaera
KEGG pathway mchi00364
Organism: Mycobacterium intracellulare subsp. chimaera (Prokaryotes > Bacteria > Actinomycetota > Mycobacterium)
The steps and any description are KEGG's general ones. This genome's genes are matched to them by orthology.
Class: Metabolism > Xenobiotics biodegradation and metabolism

Reactions:
- 5-Fluoromuconolactone => 2-Maleylacetate. 5-Fluoromuconolactone + H2O <=> 2-Maleylacetate + Hydrofluoric acid (R08120, EC 3.1.1.45). Catalysed by carboxymethylenebutenolidase: AN480_18430, AN480_12270, AN480_06515.
- 4-Fluoromuconolactone => 2-Maleylacetate. 4-Fluoromuconolactone + H2O <=> 2-Maleylacetate + Hydrofluoric acid (R08121, EC 3.1.1.45). Catalysed by carboxymethylenebutenolidase: AN480_18430, AN480_12270, AN480_06515.
